# Metabolic pathways - Streptomyces ferrugineus (part 2 of 9)
KEGG pathway sfeu01100
Organism: Streptomyces ferrugineus (Prokaryotes > Bacteria > Actinomycetota > Streptomyces)
The steps and any description are KEGG's general ones. This genome's genes are matched to them by orthology.
Only part of this genome's gene assignments is listed here.

## Cobalamin biosynthesis, cobyrinate a,c-diamide => cobalamin (module M00122, complete in this genome)
  Alternative to steps 3-4: Adenosyl cobyrinate hexaamide <=> Adenosyl cobinamide phosphate. Adenosyl cobyrinate hexaamide + D-1-Aminopropan-2-ol O-phosphate + ATP <=> Adenosyl cobinamide phosphate + ADP + Orthophosphate (R06529, EC 6.3.1.10). Catalysed by adenosylcobinamide-phosphate synthase: IM697_13055.
5. Adenosyl cobinamide phosphate <=> Adenosine-GDP-cobinamide. Adenosyl cobinamide phosphate + GTP <=> Adenosine-GDP-cobinamide + Diphosphate (R05222, EC 2.7.7.62). Catalysed by adenosylcobinamide kinase / adenosylcobinamide-phosphate guanylyltransferase: IM697_11005.
6. New starting compound: Dimethylbenzimidazole <=> N1-(5-Phospho-alpha-D-ribosyl)-5,6-dimethylbenzimidazole. Nicotinate D-ribonucleotide + Dimethylbenzimidazole <=> Nicotinate + N1-(5-Phospho-alpha-D-ribosyl)-5,6-dimethylbenzimidazole + H+ (R04148, EC 2.4.2.21). Catalysed by nicotinate-nucleotide--dimethylbenzimidazole phosphoribosyltransferase: cobT (IM697_10995), cobT (IM697_14840).
7. N1-(5-Phospho-alpha-D-ribosyl)-5,6-dimethylbenzimidazole <=> alpha-Ribazole. N1-(5-Phospho-alpha-D-ribosyl)-5,6-dimethylbenzimidazole + H2O <=> alpha-Ribazole + Orthophosphate (R04594, EC 3.1.3.73). Catalysed by ribonuclease H / adenosylcobalamin/alpha-ribazole phosphatase: IM697_10180.
8. Adenosine-GDP-cobinamide + alpha-Ribazole <=> Cobamide coenzyme. Cobamide coenzyme + GMP <=> Adenosine-GDP-cobinamide + alpha-Ribazole (R05223, EC 2.7.8.26). Catalysed by adenosylcobinamide-GDP ribazoletransferase: IM697_10985.

## Gluconeogenesis, oxaloacetate => fructose-6P (module M00003, complete in this genome)
1. Oxaloacetate <=> Phosphoenolpyruvate. GTP + Oxaloacetate <=> GDP + Phosphoenolpyruvate + CO2 (R00431, EC 4.1.1.32). Catalysed by phosphoenolpyruvate carboxykinase (GTP): IM697_38960. Alternatively: ITP + Oxaloacetate <=> IDP + Phosphoenolpyruvate + CO2 (R00726, EC 4.1.1.32). Catalysed by phosphoenolpyruvate carboxykinase (GTP): IM697_38960.
2. Phosphoenolpyruvate <=> 2-Phospho-D-glycerate. Reaction R00658 (eno), as in step 9 of module M00001.
3. 2-Phospho-D-glycerate <=> 3-Phospho-D-glycerate. Reaction R01518 (IM697_03210), as in step 8 of module M00001.
4. 3-Phospho-D-glycerate <=> 3-Phospho-D-glyceroyl phosphate. Reaction R01512 (IM697_12375), as in step 7 of module M00001.
5. 3-Phospho-D-glyceroyl phosphate <=> D-Glyceraldehyde 3-phosphate. Reaction R01061 (gap, IM697_26870), as in step 6 of module M00001.
6. D-Glyceraldehyde 3-phosphate <=> Glycerone phosphate. Reaction R01015 (IM697_12380), as in step 5 of module M00001.
7. Glycerone phosphate + D-Glyceraldehyde 3-phosphate <=> D-Fructose 1,6-bisphosphate. Reaction R01068 (IM697_19000, fbaA), as in step 4 of module M00001.
8. D-Fructose 1,6-bisphosphate <=> D-Fructose 6-phosphate. D-Fructose 1,6-bisphosphate + H2O <=> D-Fructose 6-phosphate + Orthophosphate (R00762, EC 3.1.3.11). Catalysed by fructose-1,6-bisphosphatase II: glpX (IM697_38570).

## C5 isoprenoid biosynthesis, non-mevalonate pathway (module M00096, complete in this genome)
1. D-Glyceraldehyde 3-phosphate + Pyruvate <=> 1-Deoxy-D-xylulose 5-phosphate. Pyruvate + D-Glyceraldehyde 3-phosphate <=> 1-Deoxy-D-xylulose 5-phosphate + CO2 (R05636, EC 2.2.1.7). Catalysed by 1-deoxy-D-xylulose-5-phosphate synthase: IM697_28440, IM697_33160.
2. 1-Deoxy-D-xylulose 5-phosphate <=> 2-C-Methyl-D-erythritol 4-phosphate. 2-C-Methyl-D-erythritol 4-phosphate + NADP+ <=> 1-Deoxy-D-xylulose 5-phosphate + NADPH + H+ (R05688, EC 1.1.1.267). Catalysed by 1-deoxy-D-xylulose-5-phosphate reductoisomerase: IM697_34830.
3. 2-C-Methyl-D-erythritol 4-phosphate <=> 4-(Cytidine 5'-diphospho)-2-C-methyl-D-erythritol. 2-C-Methyl-D-erythritol 4-phosphate + CTP <=> 4-(Cytidine 5'-diphospho)-2-C-methyl-D-erythritol + Diphosphate (R05633, EC 2.7.7.60). Catalysed by 2-C-methyl-D-erythritol 4-phosphate cytidylyltransferase: IM697_03250.
4. 4-(Cytidine 5'-diphospho)-2-C-methyl-D-erythritol <=> 2-Phospho-4-(cytidine 5'-diphospho)-2-C-methyl-D-erythritol. 4-(Cytidine 5'-diphospho)-2-C-methyl-D-erythritol + ATP <=> 2-Phospho-4-(cytidine 5'-diphospho)-2-C-methyl-D-erythritol + ADP (R05634, EC 2.7.1.148). Catalysed by 4-diphosphocytidyl-2-C-methyl-D-erythritol kinase: IM697_05195.
5. 2-Phospho-4-(cytidine 5'-diphospho)-2-C-methyl-D-erythritol <=> 2-C-Methyl-D-erythritol 2,4-cyclodiphosphate. 2-Phospho-4-(cytidine 5'-diphospho)-2-C-methyl-D-erythritol <=> 2-C-Methyl-D-erythritol 2,4-cyclodiphosphate + CMP (R05637, EC 4.6.1.12). Catalysed by 2-C-methyl-D-erythritol 2,4-cyclodiphosphate synthase: IM697_03255.
6. 2-C-Methyl-D-erythritol 2,4-cyclodiphosphate <=> 1-Hydroxy-2-methyl-2-butenyl 4-diphosphate. 2-C-Methyl-D-erythritol 2,4-cyclodiphosphate + 2 Reduced ferredoxin <=> 1-Hydroxy-2-methyl-2-butenyl 4-diphosphate + H2O + 2 Oxidized ferredoxin (R08689, EC 1.17.7.1). Catalysed by (E)-4-hydroxy-3-methylbut-2-enyl-diphosphate synthase: ispG (IM697_28445), ispG (IM697_34820). Alternatively: 1-Hydroxy-2-methyl-2-butenyl 4-diphosphate + H2O + Oxidized flavodoxin <=> 2-C-Methyl-D-erythritol 2,4-cyclodiphosphate + Reduced flavodoxin (R10859, EC 1.17.7.3). Catalysed by (E)-4-hydroxy-3-methylbut-2-enyl-diphosphate synthase: ispG.
7. 1-Hydroxy-2-methyl-2-butenyl 4-diphosphate <=> Isopentenyl diphosphate. 1-Hydroxy-2-methyl-2-butenyl 4-diphosphate + 2 Reduced ferredoxin + 2 H+ <=> Isopentenyl diphosphate + 2 Oxidized ferredoxin + H2O (R05884, EC 1.17.7.4). Catalysed by 4-hydroxy-3-methylbut-2-en-1-yl diphosphate reductase: IM697_38545.
8. Isopentenyl diphosphate <=> Dimethylallyl diphosphate (R01123, EC 5.3.3.2). Catalysed by isopentenyl-diphosphate Delta-isomerase: idi (IM697_28530).

## Heme biosynthesis, bacteria, glutamyl-tRNA => coproporphyrin III => heme (module M00926, complete in this genome)
1. L-Glutamyl-tRNA(Glu) <=> (S)-4-Amino-5-oxopentanoate. Reaction R04109 (IM697_41770), as in step 2 of module M00121.
2. (S)-4-Amino-5-oxopentanoate <=> 5-Aminolevulinate. Reaction R02272 (IM697_33625, hemL), as in step 3 of module M00121.
3. 5-Aminolevulinate <=> Porphobilinogen. Reaction R00036 (hemB), as in step 4 of module M00121.
4. Porphobilinogen <=> Hydroxymethylbilane. Reaction R00084 (hemC), as in step 5 of module M00121.
5. Hydroxymethylbilane <=> Uroporphyrinogen III. Reaction R03165 (IM697_06275, IM697_41760), as in step 6 of module M00121.
6. Uroporphyrinogen III <=> Coproporphyrinogen III. Reaction R03197 (hemE), as in step 7 of module M00121.
7. Coproporphyrinogen III <=> Coproporphyrin III. Coproporphyrinogen III + 3 Oxygen <=> Coproporphyrin III + 3 Hydrogen peroxide (R04178, EC 1.3.3.15). Catalysed by protoporphyrinogen/coproporphyrinogen III oxidase: hemG.
8. Coproporphyrin III <=> Fe-coproporphyrin III. Fe-coproporphyrin III + 2 H+ <=> Coproporphyrin III + Fe2+ (R11329, EC 4.99.1.9). Catalysed by protoporphyrin/coproporphyrin ferrochelatase: IM697_33845.
9. Fe-coproporphyrin III <=> Heme. Fe-coproporphyrin III + 2 Hydrogen peroxide <=> Heme + 2 CO2 + 4 H2O (R11522, EC 1.3.98.5). Catalysed by hydrogen peroxide-dependent heme synthase: IM697_33020.

## Deoxyribonucleotide biosynthesis, ADP/GDP/CDP/UDP => dATP/dGTP/dCTP/dUTP (module M00053, complete in this genome)
1. ADP <=> dADP. dADP + Thioredoxin disulfide + H2O <=> Thioredoxin + ADP (R02017, EC 1.17.4.1). Catalysed by ribonucleoside-diphosphate reductase alpha chain: IM697_34100, IM697_37470; ribonucleoside-diphosphate reductase beta chain: IM697_37475.
2. dADP <=> dATP. ATP + dADP <=> ADP + dATP (R01137, EC 2.7.4.6). Catalysed by nucleoside-diphosphate kinase: ndk (IM697_08115).
3. New starting compound: GDP <=> dGDP. dGDP + Thioredoxin disulfide + H2O <=> GDP + Thioredoxin (R02019, EC 1.17.4.1). Catalysed by ribonucleoside-diphosphate reductase alpha chain: IM697_34100, IM697_37470; ribonucleoside-diphosphate reductase beta chain: IM697_37475.
4. dGDP <=> dGTP. ATP + dGDP <=> ADP + dGTP (R01857, EC 2.7.4.6). Catalysed by nucleoside-diphosphate kinase: ndk.
5. New starting compound: CDP <=> dCDP. dCDP + Thioredoxin disulfide + H2O <=> Thioredoxin + CDP (R02024, EC 1.17.4.1). Catalysed by ribonucleoside-diphosphate reductase alpha chain: IM697_34100, IM697_37470; ribonucleoside-diphosphate reductase beta chain: IM697_37475.
6. dCDP <=> dCTP. ATP + dCDP <=> ADP + dCTP (R02326, EC 2.7.4.6). Catalysed by nucleoside-diphosphate kinase: ndk.
7. New starting compound: UDP <=> dUDP. dUDP + Thioredoxin disulfide + H2O <=> Thioredoxin + UDP (R02018, EC 1.17.4.1). Catalysed by ribonucleoside-diphosphate reductase alpha chain: IM697_34100, IM697_37470; ribonucleoside-diphosphate reductase beta chain: IM697_37475.
8. dUDP <=> dUTP. ATP + dUDP <=> ADP + dUTP (R02331, EC 2.7.4.6). Catalysed by nucleoside-diphosphate kinase: ndk.

## Siroheme biosynthesis, glutamyl-tRNA => siroheme (module M00846, complete in this genome)
1. L-Glutamyl-tRNA(Glu) <=> (S)-4-Amino-5-oxopentanoate. Reaction R04109 (IM697_41770), as in step 2 of module M00121.
2. (S)-4-Amino-5-oxopentanoate <=> 5-Aminolevulinate. Reaction R02272 (IM697_33625, hemL), as in step 3 of module M00121.
3. 5-Aminolevulinate <=> Porphobilinogen. Reaction R00036 (hemB), as in step 4 of module M00121.
4. Porphobilinogen <=> Hydroxymethylbilane. Reaction R00084 (hemC), as in step 5 of module M00121.
5. Hydroxymethylbilane <=> Uroporphyrinogen III. Reaction R03165 (IM697_06275, IM697_41760), as in step 6 of module M00121.
6. Uroporphyrinogen III <=> Precorrin 2. 2 S-Adenosyl-L-methionine + Uroporphyrinogen III <=> 2 S-Adenosyl-L-homocysteine + Precorrin 2 (R03194, EC 2.1.1.107). Catalysed by uroporphyrin-III C-methyltransferase / precorrin-2 dehydrogenase / sirohydrochlorin ferrochelatase: cobA (IM697_14845); uroporphyrinogen III methyltransferase / synthase: IM697_41760.
7. Precorrin 2 <=> Sirohydrochlorin. Precorrin 2 + NAD+ <=> Sirohydrochlorin + NADH + H+ (R03947, EC 1.3.1.76). Catalysed by uroporphyrin-III C-methyltransferase / precorrin-2 dehydrogenase / sirohydrochlorin ferrochelatase: cobA.
8. Sirohydrochlorin <=> Siroheme. Siroheme + 2 H+ <=> Fe2+ + Sirohydrochlorin (R02864, EC 4.99.1.4). Catalysed by uroporphyrin-III C-methyltransferase / precorrin-2 dehydrogenase / sirohydrochlorin ferrochelatase: cobA.

## Pyrimidine deoxyribonucleotide biosynthesis, UDP => dTTP (module M00938, complete in this genome)
1. UDP <=> dUDP. Reaction R02018 (IM697_34100, IM697_37470, IM697_37475), as in step 7 of module M00053.
2. dUDP <=> dUTP. Reaction R02331 (ndk), as in step 8 of module M00053.
3. dUTP <=> dUMP. dUTP + H2O <=> dUMP + Diphosphate (R02100, EC 3.6.1.23). Catalysed by dUTP diphosphatase: dut (IM697_33800).
4. dUMP <=> dTMP. dUMP + 5,10-Methylenetetrahydrofolate <=> Dihydrofolate + dTMP (R02101, EC 2.1.1.45). Catalysed by thymidylate synthase: IM697_18290. Alternatively: 5,10-Methylenetetrahydrofolate + dUMP + NADPH + H+ <=> Tetrahydrofolate + dTMP + NADP+ (R06613, EC 2.1.1.148). Catalysed by thymidylate synthase (FAD): IM697_34440.
5. dTMP <=> dTDP. ATP + dTMP <=> ADP + dTDP (R02094, EC 2.7.4.9). Catalysed by dTMP kinase: IM697_42710.
6. dTDP <=> dTTP. ATP + dTDP <=> ADP + dTTP (R02093, EC 2.7.4.6). Catalysed by nucleoside-diphosphate kinase: ndk.

## UDP-MurNAc biosynthesis, Fru-6P => UDP-MurNAc (module M00995, complete in this genome)
1. D-Fructose 6-phosphate <=> D-Glucosamine 6-phosphate. L-Glutamine + D-Fructose 6-phosphate <=> L-Glutamate + D-Glucosamine 6-phosphate (R00768, EC 2.6.1.16). Catalysed by glutamine---fructose-6-phosphate transaminase (isomerizing): glmS (IM697_07175), IM697_37415, glmS (IM697_40445).
2. D-Glucosamine 6-phosphate <=> alpha-D-Glucosamine 1-phosphate. alpha-D-Glucosamine 1-phosphate <=> D-Glucosamine 6-phosphate (R02060, EC 5.4.2.10). Catalysed by phosphoglucosamine mutase: IM697_40510.
3. alpha-D-Glucosamine 1-phosphate <=> N-Acetyl-alpha-D-glucosamine 1-phosphate. Acetyl-CoA + alpha-D-Glucosamine 1-phosphate <=> CoA + N-Acetyl-alpha-D-glucosamine 1-phosphate (R05332, EC 2.3.1.157). Catalysed by bifunctional UDP-N-acetylglucosamine pyrophosphorylase / glucosamine-1-phosphate N-acetyltransferase: glmU (IM697_05330).
4. N-Acetyl-alpha-D-glucosamine 1-phosphate <=> UDP-N-acetyl-alpha-D-glucosamine. UTP + N-Acetyl-alpha-D-glucosamine 1-phosphate <=> Diphosphate + UDP-N-acetyl-alpha-D-glucosamine (R00416, EC 2.7.7.23). Catalysed by bifunctional UDP-N-acetylglucosamine pyrophosphorylase / glucosamine-1-phosphate N-acetyltransferase: glmU.
5. UDP-N-acetyl-alpha-D-glucosamine <=> UDP-N-acetyl-3-(1-carboxyvinyl)-D-glucosamine. Phosphoenolpyruvate + UDP-N-acetyl-alpha-D-glucosamine <=> UDP-N-acetyl-3-(1-carboxyvinyl)-D-glucosamine + Orthophosphate (R00660, EC 2.5.1.7). Catalysed by UDP-N-acetylglucosamine 1-carboxyvinyltransferase: murA (IM697_06310), IM697_33275.
6. UDP-N-acetyl-3-(1-carboxyvinyl)-D-glucosamine <=> UDP-N-acetylmuramate. UDP-N-acetylmuramate + NAD+ <=> UDP-N-acetyl-3-(1-carboxyvinyl)-D-glucosamine + NADH + H+ (R03191, EC 1.3.1.98). Catalysed by UDP-N-acetylmuramate dehydrogenase: IM697_40875. Alternatively: UDP-N-acetylmuramate + NADP+ <=> UDP-N-acetyl-3-(1-carboxyvinyl)-D-glucosamine + NADPH + H+ (R03192, EC 1.3.1.98). Catalysed by UDP-N-acetylmuramate dehydrogenase: IM697_40875.

## Ornithine biosynthesis, glutamate => ornithine (module M00028, complete in this genome)
1. L-Glutamate <=> N-Acetyl-L-glutamate. Acetyl-CoA + L-Glutamate <=> CoA + N-Acetyl-L-glutamate (R00259, EC 2.3.1.1). Catalysed by amino-acid N-acetyltransferase: IM697_42040; glutamate N-acetyltransferase / amino-acid N-acetyltransferase: argJ (IM697_14680); N-acetylglutamate synthase: IM697_38195.
2. N-Acetyl-L-glutamate <=> N-Acetyl-L-glutamate 5-phosphate. ATP + N-Acetyl-L-glutamate <=> ADP + N-Acetyl-L-glutamate 5-phosphate (R02649, EC 2.7.2.8). Catalysed by acetylglutamate kinase: argB (IM697_14685), argB (IM697_29535).
3. N-Acetyl-L-glutamate 5-phosphate <=> N-Acetyl-L-glutamate 5-semialdehyde. N-Acetyl-L-glutamate 5-semialdehyde + Orthophosphate + NADP+ <=> N-Acetyl-L-glutamate 5-phosphate + NADPH + H+ (R03443, EC 1.2.1.38). Catalysed by N-acetyl-gamma-glutamyl-phosphate reductase: IM697_14675.
4. N-Acetyl-L-glutamate 5-semialdehyde <=> N-Acetylornithine. N-Acetylornithine + 2-Oxoglutarate <=> N-Acetyl-L-glutamate 5-semialdehyde + L-Glutamate (R02283, EC 2.6.1.11). Catalysed by acetylornithine/N-succinyldiaminopimelate aminotransferase: IM697_14690.
5. N-Acetylornithine <=> L-Ornithine. N-Acetylornithine + H2O <=> Acetate + L-Ornithine (R00669, EC 3.5.1.16). Catalysed by acetylornithine deacetylase: IM697_09835. Alternatively: N-Acetylornithine + L-Glutamate <=> L-Ornithine + N-Acetyl-L-glutamate (R02282, EC 2.3.1.35). Catalysed by glutamate N-acetyltransferase / amino-acid N-acetyltransferase: argJ.

## Threonine biosynthesis, aspartate => homoserine => threonine (module M00018, complete in this genome)
1. L-Aspartate <=> 4-Phospho-L-aspartate. Reaction R00480 (IM697_43405), as in step 1 of module M00016.
2. 4-Phospho-L-aspartate <=> L-Aspartate 4-semialdehyde. Reaction R02291 (IM697_07865, IM697_43400), as in step 2 of module M00016.
3. L-Aspartate 4-semialdehyde <=> L-Homoserine. L-Homoserine + NAD+ <=> L-Aspartate 4-semialdehyde + NADH + H+ (R01773, EC 1.1.1.3). Catalysed by homoserine dehydrogenase: IM697_36600. Alternatively: L-Homoserine + NADP+ <=> L-Aspartate 4-semialdehyde + NADPH + H+ (R01775, EC 1.1.1.3). Catalysed by homoserine dehydrogenase: IM697_36600.
4. L-Homoserine <=> O-Phospho-L-homoserine. ATP + L-Homoserine <=> ADP + O-Phospho-L-homoserine (R01771, EC 2.7.1.39). Catalysed by homoserine kinase: IM697_36590.
5. O-Phospho-L-homoserine <=> L-Threonine. O-Phospho-L-homoserine + H2O <=> L-Threonine + Orthophosphate (R01466, EC 4.2.3.1). Catalysed by threonine synthase: IM697_03550, IM697_36595.

## Purine degradation, xanthine => urea (module M00546, complete in this genome)
1. Xanthine <=> Urate. Xanthine + NAD+ + H2O <=> Urate + NADH + H+ (R02103, EC 1.17.1.4). Catalysed by xanthine dehydrogenase YagR molybdenum-binding subunit: IM697_44010; xanthine dehydrogenase YagS FAD-binding subunit: IM697_44005; xanthine dehydrogenase YagT iron-sulfur-binding subunit: IM697_44000.
2. Urate <=> 5-Hydroxyisourate. Urate + Oxygen + H2O <=> 5-Hydroxyisourate + Hydrogen peroxide (R02106, EC 1.7.3.3). Catalysed by urate oxidase: pucL (IM697_31620).
3. 5-Hydroxyisourate <=> 5-Hydroxy-2-oxo-4-ureido-2,5-dihydro-1H-imidazole-5-carboxylate. 5-Hydroxyisourate + H2O <=> 5-Hydroxy-2-oxo-4-ureido-2,5-dihydro-1H-imidazole-5-carboxylate (R06601, EC 3.5.2.17). Catalysed by 5-hydroxyisourate hydrolase: uraH (IM697_31625).
4. 5-Hydroxy-2-oxo-4-ureido-2,5-dihydro-1H-imidazole-5-carboxylate <=> (S)-Allantoin. 5-Hydroxy-2-oxo-4-ureido-2,5-dihydro-1H-imidazole-5-carboxylate <=> (S)-Allantoin + CO2 (R06604, EC 4.1.1.97). Catalysed by 2-oxo-4-hydroxy-4-carboxy-5-ureidoimidazoline decarboxylase: uraD (IM697_31630), IM697_39585.
5. (S)-Allantoin <=> Allantoate. (S)-Allantoin + H2O <=> Allantoate (R02425, EC 3.5.2.5). Catalysed by allantoinase: allB (IM697_31525).
6. Allantoate <=> Urea. Allantoate + H2O <=> (S)-Ureidoglycolate + Urea (R02422, EC 3.5.3.4). Catalysed by allantoicase: alc (IM697_31520).

## Adenine ribonucleotide degradation, AMP => Urate (module M00958, complete in this genome)
1. AMP <=> IMP. Reaction R00181.
2. IMP <=> Inosine. IMP + H2O <=> Inosine + Orthophosphate (R01126, EC 3.1.3.5). Catalysed by 5'-nucleotidase: IM697_02860; 5'-nucleotidase: IM697_06865.
3. From the substrate of step 1: AMP <=> Adenosine. AMP + H2O <=> Adenosine + Orthophosphate (R00183, EC 3.1.3.5). Catalysed by 5'-nucleotidase: IM697_02860; 5'-nucleotidase: IM697_06865.
4. Adenosine <=> Inosine. Adenosine + H2O <=> Inosine + Ammonia (R01560, EC 3.5.4.4). Catalysed by adenosine deaminase: IM697_25885, IM697_39305, IM697_40860; purine-nucleoside/S-methyl-5'-thioadenosine phosphorylase / adenosine deaminase: pgeF (IM697_11485).
5. Inosine <=> Hypoxanthine. Inosine + Orthophosphate <=> Hypoxanthine + alpha-D-Ribose 1-phosphate (R01863, EC 2.4.2.1). Catalysed by purine-nucleoside phosphorylase: IM697_39220; purine-nucleoside/S-methyl-5'-thioadenosine phosphorylase / adenosine deaminase: pgeF.
6. Hypoxanthine <=> Xanthine. Hypoxanthine + NAD+ + H2O <=> Xanthine + NADH + H+ (R01768, EC 1.17.1.4). Catalysed by xanthine dehydrogenase YagR molybdenum-binding subunit: IM697_44010; xanthine dehydrogenase YagS FAD-binding subunit: IM697_44005; xanthine dehydrogenase YagT iron-sulfur-binding subunit: IM697_44000.
7. Xanthine <=> Urate. Reaction R02103 (IM697_44010, IM697_44005, IM697_44000), as in step 1 of module M00546.

## Menaquinone biosynthesis, futalosine pathway (module M00930, complete in this genome)
1. Chorismate <=> 3-[(1-Carboxyvinyl)oxy]benzoate. Chorismate <=> 3-[(1-Carboxyvinyl)oxy]benzoate + H2O (R10666, EC 4.2.1.151). Catalysed by chorismate dehydratase: IM697_41305.
2. 3-[(1-Carboxyvinyl)oxy]benzoate <=> 6-Amino-6-deoxyfutalosine. S-Adenosyl-L-methionine + 3-[(1-Carboxyvinyl)oxy]benzoate + H2O <=> 6-Amino-6-deoxyfutalosine + L-Methionine + HCO3- (R10667, EC 2.5.1.120). Catalysed by aminodeoxyfutalosine synthase: mqnE (IM697_41415).
3. 6-Amino-6-deoxyfutalosine <=> Futalosine. 6-Amino-6-deoxyfutalosine + H2O <=> Futalosine + Ammonia (R10695, EC 3.5.4.40). Catalysed by aminodeoxyfutalosine deaminase: IM697_34970.
4. Futalosine <=> Dehypoxanthine futalosine. Futalosine + H2O <=> Dehypoxanthine futalosine + Hypoxanthine (R08587, EC 3.2.2.26). Catalysed by futalosine hydrolase: IM697_03695.
5. Dehypoxanthine futalosine <=> Cyclic dehypoxanthine futalosine. Dehypoxanthine futalosine + S-Adenosyl-L-methionine <=> Cyclic dehypoxanthine futalosine + 5'-Deoxyadenosine + L-Methionine (R08588, EC 1.21.98.1). Catalysed by cyclic dehypoxanthinyl futalosine synthase: mqnC (IM697_41290).
6. Cyclic dehypoxanthine futalosine <=> 1,4-Dihydroxy-6-naphthoate. Cyclic dehypoxanthine futalosine <=> 1,4-Dihydroxy-6-naphthoate + Glycerone (R08589, EC 4.1.99.29). Catalysed by 5,8-dihydroxy-2-naphthoate synthase: IM697_03690.

## Ornithine-ammonia cycle (module M00978, complete in this genome)
1. Ammonia <=> L-Glutamine. ATP + L-Glutamate + Ammonia <=> ADP + Orthophosphate + L-Glutamine (R00253, EC 6.3.1.2). Catalysed by glutamine synthetase: glnA (IM697_10625), IM697_10805, glnA (IM697_10850), IM697_14525, IM697_27580.
2. L-Glutamine <=> Carbamoyl phosphate. 2 ATP + L-Glutamine + HCO3- + H2O <=> 2 ADP + Orthophosphate + L-Glutamate + Carbamoyl phosphate (R00575, EC 6.3.5.5). Catalysed by carbamoyl-phosphate synthase large subunit: carB (IM697_15255); carbamoyl-phosphate synthase small subunit: carA (IM697_15250).
3. Carbamoyl phosphate <=> L-Citrulline. Carbamoyl phosphate + L-Ornithine <=> Orthophosphate + L-Citrulline (R01398, EC 2.1.3.3). Catalysed by ornithine carbamoyltransferase: argF (IM697_33355).
4. L-Citrulline <=> N-(L-Arginino)succinate. ATP + L-Citrulline + L-Aspartate <=> AMP + Diphosphate + N-(L-Arginino)succinate (R01954, EC 6.3.4.5). Catalysed by argininosuccinate synthase: argG (IM697_33270).
5. N-(L-Arginino)succinate <=> L-Arginine. N-(L-Arginino)succinate <=> Fumarate + L-Arginine (R01086, EC 4.3.2.1). Catalysed by argininosuccinate lyase: argH (IM697_14730).
6. L-Arginine <=> CO2 + Ammonia. L-Arginine + 2 H2O <=> L-Ornithine + CO2 + 2 Ammonia (R13308, EC 3.5.3.27). Catalysed by arginine dihydrolase: IM697_16915.

## Guanine ribonucleotide biosynthesis, IMP => GDP,GTP (module M00050, complete in this genome)
1. IMP <=> Xanthosine 5'-phosphate. IMP + NAD+ + H2O <=> Xanthosine 5'-phosphate + NADH + H+ (R01130, EC 1.1.1.205). Catalysed by IMP dehydrogenase: IM697_40260, guaB (IM697_40265).
2. Xanthosine 5'-phosphate <=> GMP. ATP + Xanthosine 5'-phosphate + Ammonia <=> AMP + Diphosphate + GMP (R01230, EC 6.3.5.2). Catalysed by GMP synthase (glutamine-hydrolysing): guaA (IM697_40175). Alternatively: ATP + Xanthosine 5'-phosphate + L-Glutamine + H2O <=> AMP + Diphosphate + GMP + L-Glutamate (R01231, EC 6.3.5.2). Catalysed by GMP synthase (glutamine-hydrolysing): guaA.
3. GMP <=> GDP. ATP + GMP <=> ADP + GDP (R00332, EC 2.7.4.8). Catalysed by guanylate kinase: gmk (IM697_15275).
4. GDP <=> GTP. ATP + GDP <=> ADP + GTP (R00330, EC 2.7.4.6). Catalysed by nucleoside-diphosphate kinase: ndk.

## Pyrimidine ribonucleotide biosynthesis, UMP => UDP/UTP,CDP/CTP (module M00052, complete in this genome)
1. UMP <=> UDP. ATP + UMP <=> ADP + UDP (R00158, EC 2.7.4.22). Catalysed by uridylate kinase: IM697_35100.
2. UDP <=> UTP. ATP + UDP <=> ADP + UTP (R00156, EC 2.7.4.6). Catalysed by nucleoside-diphosphate kinase: ndk.
3. UTP <=> CTP. ATP + UTP + Ammonia <=> ADP + Orthophosphate + CTP (R00571, EC 6.3.4.2). Catalysed by CTP synthase: IM697_13490. Alternatively: ATP + UTP + L-Glutamine + H2O <=> ADP + Orthophosphate + CTP + L-Glutamate (R00573, EC 6.3.4.2). Catalysed by CTP synthase: IM697_13490.
4. CTP <=> CDP. ATP + CDP <=> ADP + CTP (R00570, EC 2.7.4.6). Catalysed by nucleoside-diphosphate kinase: ndk.

## Ectoine biosynthesis, aspartate => ectoine (module M00033, complete in this genome)
1. L-Aspartate <=> 4-Phospho-L-aspartate. Reaction R00480 (IM697_43405), as in step 1 of module M00016.
2. 4-Phospho-L-aspartate <=> L-Aspartate 4-semialdehyde. Reaction R02291 (IM697_07865, IM697_43400), as in step 2 of module M00016.
3. L-Aspartate 4-semialdehyde <=> L-2,4-Diaminobutanoate. L-Glutamate + L-Aspartate 4-semialdehyde <=> 2-Oxoglutarate + L-2,4-Diaminobutanoate (R06977, EC 2.6.1.76). Catalysed by diaminobutyrate-2-oxoglutarate transaminase: ectB (IM697_12930), IM697_23330, IM697_34130, IM697_42640.
4. L-2,4-Diaminobutanoate <=> N(gamma)-Acetyldiaminobutyrate. L-2,4-Diaminobutanoate + Acetyl-CoA <=> N(gamma)-Acetyldiaminobutyrate + CoA (R06978, EC 2.3.1.178). Catalysed by L-2,4-diaminobutyric acid acetyltransferase: ectA (IM697_12935).
5. N(gamma)-Acetyldiaminobutyrate <=> Ectoine. N(gamma)-Acetyldiaminobutyrate <=> H2O + Ectoine (R06979, EC 4.2.1.108). Catalysed by L-ectoine synthase: IM697_12925.

## NAD biosynthesis, aspartate => quinolinate => NAD (module M00115, complete in this genome)
1. L-Aspartate <=> Iminoaspartate. L-Aspartate + Oxygen <=> Iminoaspartate + Hydrogen peroxide (R00481, EC 1.4.3.16). Catalysed by L-aspartate oxidase: IM697_42070.
2. Iminoaspartate <=> Quinolinate. Quinolinate + 2 H2O + Orthophosphate <=> Iminoaspartate + Glycerone phosphate (R04292, EC 2.5.1.72). Catalysed by quinolinate synthase: nadA (IM697_11055).
3. Quinolinate <=> Nicotinate D-ribonucleotide. Nicotinate D-ribonucleotide + Diphosphate + CO2 <=> Quinolinate + 5-Phospho-alpha-D-ribose 1-diphosphate (R03348, EC 2.4.2.19). Catalysed by nicotinate-nucleotide pyrophosphorylase (carboxylating): IM697_42065.
4. Nicotinate D-ribonucleotide <=> Deamino-NAD+. ATP + Nicotinate D-ribonucleotide <=> Diphosphate + Deamino-NAD+ (R03005, EC 2.7.7.18). Catalysed by nicotinate-nucleotide adenylyltransferase: IM697_08300.
5. Deamino-NAD+ <=> NAD+. ATP + Deamino-NAD+ + L-Glutamine + H2O <=> AMP + Diphosphate + NAD+ + L-Glutamate (R00257, EC 6.3.5.1). Catalysed by NAD+ synthase (glutamine-hydrolysing): IM697_36080.

## Pantothenate biosynthesis, valine/L-aspartate => pantothenate (module M00119, complete in this genome)
1. L-Valine <=> 3-Methyl-2-oxobutanoic acid. Reaction R01214 (IM697_14915, IM697_35625, IM697_42415), as in step 5 of module M00019.
2. 3-Methyl-2-oxobutanoic acid <=> 2-Dehydropantoate. 5,10-Methylenetetrahydrofolate + 3-Methyl-2-oxobutanoic acid + H2O <=> Tetrahydrofolate + 2-Dehydropantoate (R01226, EC 2.1.2.11). Catalysed by 3-methyl-2-oxobutanoate hydroxymethyltransferase: panB (IM697_10555).
3. 2-Dehydropantoate <=> (R)-Pantoate. (R)-Pantoate + NADP+ <=> 2-Dehydropantoate + NADPH + H+ (R02472, EC 1.1.1.169). Catalysed by 2-dehydropantoate 2-reductase: IM697_09845, IM697_29785, IM697_32480.
4. New starting compound: L-Aspartate <=> beta-Alanine. L-Aspartate <=> beta-Alanine + CO2 (R00489, EC 4.1.1.11, 4.1.1.15). Catalysed by aspartate 1-decarboxylase: IM697_27385; glutamate decarboxylase: IM697_42235.
5. (R)-Pantoate + beta-Alanine <=> Pantothenate. ATP + (R)-Pantoate + beta-Alanine <=> AMP + Diphosphate + Pantothenate (R02473, EC 6.3.2.1). Catalysed by pantoate--beta-alanine ligase: IM697_42075.

## Coenzyme A biosynthesis, pantothenate => CoA (module M00120, complete in this genome)
1. Pantothenate <=> D-4'-Phosphopantothenate. ATP + Pantothenate <=> ADP + D-4'-Phosphopantothenate (R03018, EC 2.7.1.33). Catalysed by type I pantothenate kinase: IM697_40470; type III pantothenate kinase: IM697_42060.
2. D-4'-Phosphopantothenate <=> (R)-4'-Phosphopantothenoyl-L-cysteine. CTP + D-4'-Phosphopantothenate + L-Cysteine <=> CMP + Diphosphate + (R)-4'-Phosphopantothenoyl-L-cysteine (R04231, EC 6.3.2.5). Catalysed by phosphopantothenoylcysteine decarboxylase / phosphopantothenate---cysteine ligase: coaBC (IM697_15285).
3. (R)-4'-Phosphopantothenoyl-L-cysteine <=> Pantetheine 4'-phosphate. (R)-4'-Phosphopantothenoyl-L-cysteine <=> Pantetheine 4'-phosphate + CO2 (R03269, EC 4.1.1.36). Catalysed by phosphopantothenoylcysteine decarboxylase / phosphopantothenate---cysteine ligase: coaBC.
4. Pantetheine 4'-phosphate <=> Dephospho-CoA. ATP + Pantetheine 4'-phosphate <=> Diphosphate + Dephospho-CoA (R03035, EC 2.7.7.3). Catalysed by pantetheine-phosphate adenylyltransferase: coaD (IM697_35310).
5. Dephospho-CoA <=> CoA. ATP + Dephospho-CoA <=> ADP + CoA (R00130, EC 2.7.1.24). Catalysed by dephospho-CoA kinase: IM697_12025.

## Biotin biosynthesis, pimeloyl-ACP/CoA => biotin (module M00123, complete in this genome)
1. Pimeloyl-[acyl-carrier protein] <=> 8-Amino-7-oxononanoate. Pimeloyl-[acyl-carrier protein] + L-Alanine <=> 8-Amino-7-oxononanoate + Acyl-carrier protein + CO2 (R10124, EC 2.3.1.47). Catalysed by 8-amino-7-oxononanoate synthase: IM697_16805.
2. New starting compound: Pimeloyl-CoA <=> 8-Amino-7-oxononanoate. Pimeloyl-CoA + L-Alanine <=> 8-Amino-7-oxononanoate + CoA + CO2 (R03210, EC 2.3.1.47). Catalysed by 8-amino-7-oxononanoate synthase: IM697_16805.
3. 8-Amino-7-oxononanoate <=> 7,8-Diaminononanoate. S-Adenosyl-L-methionine + 8-Amino-7-oxononanoate <=> S-Adenosyl-4-methylthio-2-oxobutanoate + 7,8-Diaminononanoate (R03231, EC 2.6.1.62). Catalysed by adenosylmethionine---8-amino-7-oxononanoate aminotransferase: IM697_16795.
4. 7,8-Diaminononanoate <=> Dethiobiotin. ATP + 7,8-Diaminononanoate + CO2 <=> ADP + Orthophosphate + Dethiobiotin (R03182, EC 6.3.3.3). Catalysed by dethiobiotin synthetase: bioD (IM697_16790).
5. Dethiobiotin <=> Biotin. Dethiobiotin + Sulfur donor + 2 S-Adenosyl-L-methionine + 2 e- + 2 H+ <=> Biotin + 2 L-Methionine + 2 5'-Deoxyadenosine (R01078, EC 2.8.1.6). Catalysed by biotin synthase: bioB (IM697_16800).

## Assimilatory sulfate reduction, sulfate => H2S (module M00176, complete in this genome)
1. Sulfate <=> Adenylyl sulfate. ATP + Sulfate <=> Diphosphate + Adenylyl sulfate (R00529, EC 2.7.7.4). Catalysed by sulfate adenylyltransferase subunit 1: IM697_32445; sulfate adenylyltransferase subunit 2: cysD (IM697_32440).
2. Adenylyl sulfate <=> 3'-Phosphoadenylyl sulfate. ATP + Adenylyl sulfate <=> ADP + 3'-Phosphoadenylyl sulfate (R00509, EC 2.7.1.25). Catalysed by adenylylsulfate kinase: IM697_27860, cysC (IM697_32435).
3. 3'-Phosphoadenylyl sulfate <=> Sulfite. Thioredoxin + 3'-Phosphoadenylyl sulfate <=> Thioredoxin disulfide + Sulfite + Adenosine 3',5'-bisphosphate (R02021, EC 1.8.4.8). Catalysed by phosphoadenosine phosphosulfate reductase: IM697_32430.
4. Sulfite <=> Hydrogen sulfide. Hydrogen sulfide + 3 NADP+ + 3 H2O <=> Sulfite + 3 NADPH + 3 H+ (R00858, EC 1.8.1.2). Catalysed by sulfite reductase (NADPH) flavoprotein alpha-component: IM697_33420. Alternatively: Hydrogen sulfide + 6 Oxidized ferredoxin + 3 H2O <=> Sulfite + 6 Reduced ferredoxin + 6 H+ (R00859, EC 1.8.7.1). Catalysed by sulfite reductase (ferredoxin): IM697_32425.

## GABA (gamma-Aminobutyrate) shunt (module M00027, complete in this genome)
1. L-Glutamate <=> 4-Aminobutanoate. L-Glutamate <=> 4-Aminobutanoate + CO2 (R00261, EC 4.1.1.15). Catalysed by glutamate decarboxylase: IM697_42235.
2. 4-Aminobutanoate <=> Succinate semialdehyde. 4-Aminobutanoate + 2-Oxoglutarate <=> Succinate semialdehyde + L-Glutamate (R01648, EC 2.6.1.19). Catalysed by 4-aminobutyrate aminotransferase: IM697_30660, IM697_31150; 4-aminobutyrate aminotransferase / (S)-3-amino-2-methylpropionate transaminase / 5-aminovalerate transaminase: gabT (IM697_34905).
3. Succinate semialdehyde <=> Succinate. Succinate semialdehyde + NAD+ + H2O <=> Succinate + NADH + H+ (R00713, EC 1.2.1.16). Catalysed by succinate-semialdehyde dehydrogenase / glutarate-semialdehyde dehydrogenase: IM697_17000, IM697_30650, IM697_30720, IM697_40210. Alternatively: Succinate semialdehyde + NADP+ + H2O <=> Succinate + NADPH + H+ (R00714, EC 1.2.1.16, 1.2.1.79). Catalysed by succinate-semialdehyde dehydrogenase / glutarate-semialdehyde dehydrogenase: IM697_17000, IM697_30650, IM697_30720, IM697_40210.

## Methionine degradation (module M00035, complete in this genome)
1. L-Methionine <=> S-Adenosyl-L-methionine. Orthophosphate + Diphosphate + S-Adenosyl-L-methionine <=> ATP + L-Methionine + H2O (R00177, EC 2.5.1.6). Catalysed by S-adenosylmethionine synthetase: IM697_15290.
2. S-Adenosyl-L-methionine <=> S-Adenosyl-L-homocysteine. S-Adenosyl-L-methionine + DNA cytosine <=> S-Adenosyl-L-homocysteine + 5-Methylcytosine in DNA (R04858, EC 2.1.1.37). Catalysed by DNA (cytosine-5)-methyltransferase 1: IM697_06790, IM697_06795, IM697_18525.
3. S-Adenosyl-L-homocysteine <=> L-Homocysteine. S-Adenosyl-L-homocysteine + H2O <=> Adenosine + L-Homocysteine (R00192, EC 3.13.2.1). Catalysed by adenosylhomocysteinase: IM697_05930.
4. L-Serine + L-Homocysteine <=> L-Cystathionine. L-Serine + L-Homocysteine <=> L-Cystathionine + H2O (R01290, EC 4.2.1.22). Catalysed by cystathionine beta-synthase: IM697_05565.

## Adenine ribonucleotide biosynthesis, IMP => ADP,ATP (module M00049, complete in this genome)
1. IMP <=> N6-(1,2-Dicarboxyethyl)-AMP. GTP + IMP + L-Aspartate <=> GDP + Orthophosphate + N6-(1,2-Dicarboxyethyl)-AMP (R01135, EC 6.3.4.4). Catalysed by adenylosuccinate synthase: IM697_43555.
2. N6-(1,2-Dicarboxyethyl)-AMP <=> AMP. N6-(1,2-Dicarboxyethyl)-AMP <=> Fumarate + AMP (R01083, EC 4.3.2.2). Catalysed by adenylosuccinate lyase: IM697_16720.
3. AMP <=> ADP. ATP + AMP <=> 2 ADP (R00127, EC 2.7.4.3). Catalysed by adenylate kinase: IM697_40600.
4. ADP <=> ATP. ATP + NDP <=> ADP + Nucleoside triphosphate (R00331, EC 2.7.4.6). Catalysed by nucleoside-diphosphate kinase: ndk.

## Glycine cleavage system (module M00621, complete in this genome)
1. Glycine + Lipoylprotein <=> [Protein]-S8-aminomethyldihydrolipoyllysine + CO2 (R03425, EC 1.4.4.2). Catalysed by glycine cleavage system P protein (glycine dehydrogenase): gcvP (IM697_15905).
2. [Protein]-S8-aminomethyldihydrolipoyllysine + Tetrahydrofolate <=> Dihydrolipoylprotein + 5,10-Methylenetetrahydrofolate + Ammonia (R04125, EC 2.1.2.10). Catalysed by glycine cleavage system T protein (aminomethyltransferase): gcvT (IM697_35940).
3. Dihydrolipoylprotein <=> Lipoylprotein. Dihydrolipoylprotein + NAD+ <=> Lipoylprotein + NADH + H+ (R03815, EC 1.8.1.4). Catalysed by dihydrolipoyl dehydrogenase: lpdA.
4. From the substrate of step 2: Glycine + Tetrahydrofolate <=> Ammonia + 5,10-Methylenetetrahydrofolate. Glycine + Tetrahydrofolate + NAD+ <=> 5,10-Methylenetetrahydrofolate + Ammonia + CO2 + NADH + H+ (R01221, EC 1.4.1.27). Catalysed by glycine cleavage system P protein (glycine dehydrogenase): gcvP; dihydrolipoyl dehydrogenase: lpdA; glycine cleavage system T protein (aminomethyltransferase): gcvT; glycine cleavage system H protein: gcvH (IM697_16425), gcvH (IM697_35945).
